alpha-Linolenic acid metabolism - Saccharolobus islandicus M.16.27
KEGG pathway sim00592
Organism: Saccharolobus islandicus M.16.27 (Prokaryotes > Archaea > Thermoproteota > Saccharolobus)
Genes are placed on KEGG's reference pathway by orthology. The organism may not use every step.
Class: Metabolism > Lipid metabolism

Reactions
  3-Oxo-OPC8-CoA => OPC6-CoA. OPC6-CoA + Acetyl-CoA <=> CoA + 3-Oxo-OPC8-CoA (R07891, EC 2.3.1.16). Catalysed by acetyl-CoA acyltransferase: M1627_0287.
  3-Oxo-OPC6-CoA => OPC4-CoA. OPC4-CoA + Acetyl-CoA <=> CoA + 3-Oxo-OPC6-CoA (R07895, EC 2.3.1.16). Catalysed by acetyl-CoA acyltransferase: M1627_0287.
  3-Oxo-OPC4-CoA => (+)-7-Isojasmonic acid CoA. (+)-7-Isojasmonic acid CoA + Acetyl-CoA <=> CoA + 3-Oxo-OPC4-CoA (R07899, EC 2.3.1.16). Catalysed by acetyl-CoA acyltransferase: M1627_0287.
